Tryptophan metabolism in Saccharomyces cerevisiae S288C
Subsystem of The Consensus Genome-Scale Metabolic Model of Yeast (hongzhonglu/digital_cell_course), a genome-scale metabolic model of Saccharomyces cerevisiae S288C. It holds 12 reactions and 12 genes.

1. aldehyde dehydrogenase (indole-3-acetaldehyde, NADP), EC 1.2.1.5
   H2O + indol-3-ylacetaldehyde + NADP(+) -> 2 H+ + indole-3-acetate + NADPH  (mitochondrion)
   Genes: ALD5 [YER073W] or ALD4 [YOR374W]
   Evidence: PMID 9675847

2. indole-3-pyruvate decarboxylase, EC 4.1.1.-, 4.1.1.1, 4.1.1.43, 4.1.1.74
   H+ + indole-3-pyruvate -> CO2 + indol-3-ylacetaldehyde  (cytoplasm)
   Genes: PDC6 [YGR087C] or PDC1 [YLR044C] or PDC5 [YLR134W]
   Evidence: PMID 12902239

3. aldehyde dehydrogenase (indole-3-acetaldehyde, NADP), EC 1.2.1.4
   H2O + indol-3-ylacetaldehyde + NADP(+) -> 2 H+ + indole-3-acetate + NADPH  (cytoplasm)
   Genes: ALD6 [YPL061W]

4. Indole-3-acetaldehyde:NAD+ oxidoreductase, EC 1.2.1.3
   H2O + indol-3-ylacetaldehyde + NAD -> 2 H+ + indole-3-acetate + NADH  (cytoplasm)
   Genes: HFD1 [YMR110C]
   Note: added after new annotation (PR #142)

5. L-tryptophan:oxygen 2,3-oxidoreductase (decyclizing), EC 1.13.11.52
   L-tryptophan + oxygen -> N-formyl-L-kynurenine  (cytoplasm)
   Genes: BNA2 [YJR078W]
   Evidence: PMID 12062417

6. N-formyl-L-kynurenine amidohydrolase, EC 3.5.1.9
   H2O + N-formyl-L-kynurenine -> formate + H+ + L-kynurenine  (cytoplasm)
   Genes: BNA7 [YDR428C]
   Evidence: PMID 18205391

7. kynurenine 3-monooxygenase, EC 1.14.13.9
   H+ + L-kynurenine + NADPH + oxygen -> 3-hydroxy-L-kynurenine + H2O + NADP(+)  (cytoplasm)
   Genes: BNA4 [YBL098W]
   Evidence: PMID 12062417

8. 3-hydroxy-L-kynurenine hydrolase, EC 3.7.1.3
   3-hydroxy-L-kynurenine + H2O -> 3-hydroxyanthranilate + H+ + L-alanine  (cytoplasm)
   Genes: BNA5 [YLR231C]
   Note: model.S(601,40) curated (PR #222)

9. 3-hydroxyanthranilate 3,4-dioxygenase, EC 1.13.11.6
   3-hydroxyanthranilate + oxygen -> 2-amino-3-carboxymuconate-6-semialdehyde  (cytoplasm)
   Genes: BNA1 [YJR025C]
   Evidence: PMID 9539135
   Note: KEGG ID curated (PR #220) | model.S(601,42) curated (PR #222)

10. spontaneous 2-amino-3-carboxymuconate-6-semialdehyde to quinolinate
   2-amino-3-carboxymuconate-6-semialdehyde -> H+ + H2O + quinolinate  (cytoplasm)
   Evidence: PMID 18205391
   Note: model.S(601,849) curated (PR #222)

11. spontaneous kynurenic acid to quinaldic acid
   2 H+ + NADPH + kynurenic acid -> H2O + NADP(+) + quinaldic acid  (cytoplasm)
   Evidence: PMID 18205391
   Note: MetaNetX ID curated (PR #220) | KEGG ID curated (PR #220) | model.S(951,848) curated (PR #222) | model.S(955,848) curated (PR #222) | model.S(610,848) curated (PR #222) | model.S(601,848) curated (PR #222)

12. 5-Hydroxyindoleacetaldehyde:NAD+ oxidoreductase, EC 1.2.1.3
   H2O + NAD + 5-Hydroxyindoleacetaldehyde <-> 2 H+ + NADH + 5-Hydroxyindoleacetate  (cytoplasm)
   Genes: HFD1 [YMR110C]
   Note: added after new annotation (PR #142) | model.S(601,3662) curated (PR #222)

Genes: BNA5, BNA1, ALD6, ALD5, ALD4, PDC6, PDC1, PDC5, BNA4, BNA2, BNA7, HFD1